Biosynthesis of cofactors - Paragemmobacter aquarius (part 2 of 2)
KEGG pathway geh01240
Organism: Paragemmobacter aquarius (Prokaryotes > Bacteria > Alphaproteobacteria > Paragemmobacter)
The steps and any description are KEGG's general ones. This genome's genes are matched to them by orthology.

## Pimeloyl-ACP biosynthesis, BioC-BioH pathway, malonyl-ACP => pimeloyl-ACP (module M00572, partly present)
2) Malonyl-[acp] methyl ester => 3-Ketoglutaryl-[acp] methyl ester. Malonyl-[acp] methyl ester + Malonyl-[acyl-carrier protein] <=> 3-Ketoglutaryl-[acp] methyl ester + CO2 + Acyl-carrier protein (R10115, EC 2.3.1.179, 2.3.1.41). Catalysed by 3-oxoacyl-[acyl-carrier-protein] synthase I: HYN69_12770; 3-oxoacyl-[acyl-carrier-protein] synthase II: fabF (HYN69_10970).
3) 3-Ketoglutaryl-[acp] methyl ester => 3-Hydroxyglutaryl-[acp] methyl ester. 3-Ketoglutaryl-[acp] methyl ester + NADPH + H+ <=> 3-Hydroxyglutaryl-[acp] methyl ester + NADP+ (R10116, EC 1.1.1.100). Catalysed by 3-oxoacyl-[acyl-carrier protein] reductase: HYN69_03115, HYN69_05915, HYN69_08360, HYN69_10355, HYN69_10360, HYN69_10985, HYN69_11705, HYN69_19925.
4) 3-Hydroxyglutaryl-[acp] methyl ester => Enoylglutaryl-[acp] methyl ester. 3-Hydroxyglutaryl-[acp] methyl ester <=> Enoylglutaryl-[acp] methyl ester + H2O (R10117, EC 4.2.1.59). Catalysed by 3-hydroxyacyl-[acyl-carrier-protein] dehydratase: fabZ (HYN69_09425).
5) Enoylglutaryl-[acp] methyl ester => Glutaryl-[acp] methyl ester. Enoylglutaryl-[acp] methyl ester + NADPH + H+ <=> Glutaryl-[acp] methyl ester + NADP+ (R10118, EC 1.3.1.10). Catalysed by enoyl-[acyl-carrier protein] reductase I: HYN69_07390, HYN69_12775.
6) Glutaryl-[acp] methyl ester => 3-Ketopimeloyl-[acp] methyl ester. Glutaryl-[acp] methyl ester + Malonyl-[acyl-carrier protein] <=> 3-Ketopimeloyl-[acp] methyl ester + CO2 + Acyl-carrier protein (R10119, EC 2.3.1.179, 2.3.1.41). Catalysed by 3-oxoacyl-[acyl-carrier-protein] synthase I: HYN69_12770; 3-oxoacyl-[acyl-carrier-protein] synthase II: fabF.
7) 3-Ketopimeloyl-[acp] methyl ester => 3-Hydroxypimeloyl-[acp] methyl ester. 3-Ketopimeloyl-[acp] methyl ester + NADPH + H+ <=> 3-Hydroxypimeloyl-[acp] methyl ester + NADP+ (R10120, EC 1.1.1.100). Catalysed by 3-oxoacyl-[acyl-carrier protein] reductase: HYN69_03115, HYN69_05915, HYN69_08360, HYN69_10355, HYN69_10360, HYN69_10985, HYN69_11705, HYN69_19925.
8) 3-Hydroxypimeloyl-[acp] methyl ester => Enoylpimeloyl-[acp] methyl ester. 3-Hydroxypimeloyl-[acp] methyl ester <=> Enoylpimeloyl-[acp] methyl ester + H2O (R10121, EC 4.2.1.59). Catalysed by 3-hydroxyacyl-[acyl-carrier-protein] dehydratase: fabZ.
9) Enoylpimeloyl-[acp] methyl ester => Pimeloyl-[acyl-carrier protein] methyl ester. Enoylpimeloyl-[acp] methyl ester + NADPH + H+ <=> Pimeloyl-[acyl-carrier protein] methyl ester + NADP+ (R10122, EC 1.3.1.10). Catalysed by enoyl-[acyl-carrier protein] reductase I: HYN69_07390, HYN69_12775.
10) Pimeloyl-[acyl-carrier protein] methyl ester => Pimeloyl-[acyl-carrier protein]. Reaction R09725. No gene is listed for this step.

## Tetrahydrofolate biosynthesis, mediated by ribA and trpF, GTP => THF (module M00840, partly present)
1) GTP => 2,5-Diamino-6-(5-phospho-D-ribosylamino)pyrimidin-4(3H)-one. Reaction R00425 (ribA, ribB), as in step 1 of module M00125.
2) 2,5-Diamino-6-(5-phospho-D-ribosylamino)pyrimidin-4(3H)-one => Dihydroneopterin phosphate. Reaction R11072. No gene is listed for this step.
3) Dihydroneopterin phosphate => 7,8-Dihydroneopterin. Reaction R04621. No gene is listed for this step.
4) 7,8-Dihydroneopterin => 6-(Hydroxymethyl)-7,8-dihydropterin. 7,8-Dihydroneopterin <=> Glycolaldehyde + 6-(Hydroxymethyl)-7,8-dihydropterin (R03504, EC 4.1.2.25). Catalysed by 7,8-dihydroneopterin aldolase/epimerase/oxygenase: HYN69_11395.
5) 6-(Hydroxymethyl)-7,8-dihydropterin => 6-Hydroxymethyl-7,8-dihydropterin diphosphate. ATP + 6-(Hydroxymethyl)-7,8-dihydropterin <=> AMP + 6-Hydroxymethyl-7,8-dihydropterin diphosphate (R03503, EC 2.7.6.3). Catalysed by 2-amino-4-hydroxy-6-hydroxymethyldihydropteridine diphosphokinase: folK (HYN69_14130).
6) From the product of step 4: 6-(Hydroxymethyl)-7,8-dihydropterin => Dihydropteroate. 6-(Hydroxymethyl)-7,8-dihydropterin + 4-Aminobenzoate <=> Dihydropteroate + H2O (R03066, EC 2.5.1.15). Catalysed by dihydropteroate synthase: folP (HYN69_11390).
7) From the product of step 5: 6-Hydroxymethyl-7,8-dihydropterin diphosphate => Dihydropteroate. 6-Hydroxymethyl-7,8-dihydropterin diphosphate + 4-Aminobenzoate <=> Diphosphate + Dihydropteroate (R03067, EC 2.5.1.15). Catalysed by dihydropteroate synthase: folP.
8) Dihydropteroate => Dihydrofolate. ATP + Dihydropteroate + L-Glutamate <=> ADP + Orthophosphate + Dihydrofolate (R02237, EC 6.3.2.12, 6.3.2.17). Catalysed by dihydrofolate synthase / folylpolyglutamate synthase: HYN69_01555.
9) Dihydrofolate <=> Tetrahydrofolate. Tetrahydrofolate + NAD+ <=> Dihydrofolate + NADH + H+ (R00936, EC 1.5.1.3). Catalysed by dihydrofolate reductase: HYN69_03715. Alternatively: Tetrahydrofolate + NADP+ <=> Dihydrofolate + NADPH + H+ (R00939, EC 1.5.1.3). Catalysed by dihydrofolate reductase: HYN69_03715.

## De novo pyrimidine biosynthesis, glutamine (+ PRPP) => UMP (module M00051, partly present)
1) L-Glutamine => Carbamoyl phosphate. 2 ATP + L-Glutamine + HCO3- + H2O <=> 2 ADP + Orthophosphate + L-Glutamate + Carbamoyl phosphate (R00575, EC 6.3.5.5). Catalysed by carbamoyl-phosphate synthase large subunit: HYN69_12885; carbamoyl-phosphate synthase small subunit: HYN69_11325.
2) Carbamoyl phosphate => N-Carbamoyl-L-aspartate. Carbamoyl phosphate + L-Aspartate <=> Orthophosphate + N-Carbamoyl-L-aspartate (R01397, EC 2.1.3.2). Catalysed by aspartate carbamoyltransferase catalytic subunit: pyrB (HYN69_02625).
3) N-Carbamoyl-L-aspartate => (S)-Dihydroorotate. (S)-Dihydroorotate + H2O <=> N-Carbamoyl-L-aspartate (R01993, EC 3.5.2.3). Catalysed by dihydroorotase: HYN69_02610, HYN69_09645.
4) (S)-Dihydroorotate => Orotate. (S)-Dihydroorotate + Quinone <=> Orotate + Hydroquinone (R01868, EC 1.3.5.2). Catalysed by dihydroorotate dehydrogenase: HYN69_12795.
5) Orotate + 5-Phospho-alpha-D-ribose 1-diphosphate => Orotidine 5'-phosphate. Orotidine 5'-phosphate + Diphosphate <=> Orotate + 5-Phospho-alpha-D-ribose 1-diphosphate (R01870, EC 2.4.2.10). Catalysed by orotate phosphoribosyltransferase: HYN69_09650.
6) Orotidine 5'-phosphate => UMP. Orotidine 5'-phosphate <=> UMP + CO2 (R00965, EC 4.1.1.23). Catalysed by orotidine-5'-phosphate decarboxylase: HYN69_00290.

## Ubiquinone biosynthesis, prokaryotes, chorismate (+ polyprenyl-PP) => ubiquinol (module M00117, partly present)
1) Chorismate <=> 4-Hydroxybenzoate. Reaction R01302. No gene is listed for this step.
2) 4-Hydroxybenzoate + all-trans-Polyprenyl diphosphate => 4-Hydroxy-3-polyprenylbenzoate. all-trans-Polyprenyl diphosphate + 4-Hydroxybenzoate <=> 4-Hydroxy-3-polyprenylbenzoate + Diphosphate (R05000, EC 2.5.1.39). Catalysed by 4-hydroxybenzoate polyprenyltransferase: ubiA (HYN69_02420).
3) 4-Hydroxy-3-polyprenylbenzoate => 2-Polyprenylphenol. Reaction R04985. No gene is listed for this step.
4) 2-Polyprenylphenol => 2-Polyprenyl-6-hydroxyphenol. Reaction R08768. No gene is listed for this step.
5) 2-Polyprenyl-6-hydroxyphenol => 2-Polyprenyl-6-methoxyphenol. 2-Polyprenyl-6-hydroxyphenol + S-Adenosyl-L-methionine <=> 2-Polyprenyl-6-methoxyphenol + S-Adenosyl-L-homocysteine (R08769, EC 2.1.1.222). Catalysed by 2-polyprenyl-6-hydroxyphenyl methylase / 3-demethylubiquinone-9 3-methyltransferase: HYN69_16705.
6) 2-Polyprenyl-6-methoxyphenol => 2-Methoxy-6-all-trans-polyprenyl-1,4-benzoquinol. 2-Polyprenyl-6-methoxyphenol + Oxygen <=> 2-Methoxy-6-all-trans-polyprenyl-1,4-benzoquinol + H2O (R12658, EC 1.14.13.-). Catalysed by 2-octaprenyl-6-methoxyphenol hydroxylase: HYN69_00285, HYN69_11350.
7) 2-Methoxy-6-all-trans-polyprenyl-1,4-benzoquinol => 5-Methoxy-2-methyl-3-(all-trans-polyprenyl)benzene-1,4-diol. S-Adenosyl-L-methionine + 2-Methoxy-6-all-trans-polyprenyl-1,4-benzoquinol <=> S-Adenosyl-L-homocysteine + 5-Methoxy-2-methyl-3-(all-trans-polyprenyl)benzene-1,4-diol (R09737, EC 2.1.1.201). Catalysed by demethylmenaquinone methyltransferase / 2-methoxy-6-polyprenyl-1,4-benzoquinol methylase: HYN69_17895.
8) 5-Methoxy-2-methyl-3-(all-trans-polyprenyl)benzene-1,4-diol => 3-Demethylubiquinol. Reaction R12067. No gene is listed for this step.
9) 3-Demethylubiquinol => Ubiquinol. S-Adenosyl-L-methionine + 3-Demethylubiquinol <=> S-Adenosyl-L-homocysteine + Ubiquinol (R12657, EC 2.1.1.64). Catalysed by 2-polyprenyl-6-hydroxyphenyl methylase / 3-demethylubiquinone-9 3-methyltransferase: HYN69_16705.

## Pyridoxal phosphate biosynthesis, erythrose-4P => pyridoxal-P (module M00124, partly present)
1) D-Erythrose 4-phosphate <=> 4-Phospho-D-erythronate. Reaction R01825. No gene is listed for this step.
2) 4-Phospho-D-erythronate <=> 2-Oxo-3-hydroxy-4-phosphobutanoate. Reaction R04210. No gene is listed for this step.
3) 2-Oxo-3-hydroxy-4-phosphobutanoate <=> O-Phospho-4-hydroxy-L-threonine. O-Phospho-4-hydroxy-L-threonine + 2-Oxoglutarate <=> 2-Oxo-3-hydroxy-4-phosphobutanoate + L-Glutamate (R05085, EC 2.6.1.52). Catalysed by phosphoserine aminotransferase: HYN69_01180.
4) O-Phospho-4-hydroxy-L-threonine => 2-Amino-3-oxo-4-phosphonooxybutyrate. O-Phospho-4-hydroxy-L-threonine + NAD+ <=> 2-Amino-3-oxo-4-phosphonooxybutyrate + NADH + H+ (R05681, EC 1.1.1.262). Catalysed by 4-hydroxythreonine-4-phosphate dehydrogenase: HYN69_08990.
5) 2-Amino-3-oxo-4-phosphonooxybutyrate => 3-Amino-2-oxopropyl phosphate. 2-Amino-3-oxo-4-phosphonooxybutyrate <=> 3-Amino-2-oxopropyl phosphate + CO2 (R07406, EC 1.1.1.262). Catalysed by 4-hydroxythreonine-4-phosphate dehydrogenase: HYN69_08990.
6) 3-Amino-2-oxopropyl phosphate => Pyridoxine phosphate. 3-Amino-2-oxopropyl phosphate + 1-Deoxy-D-xylulose 5-phosphate <=> Pyridoxine phosphate + Orthophosphate + 2 H2O (R05838, EC 2.6.99.2). Catalysed by pyridoxine 5-phosphate synthase: HYN69_14110.
7) Pyridoxine phosphate => Pyridoxal phosphate. Pyridoxine phosphate + Oxygen <=> Hydrogen peroxide + Pyridoxal phosphate (R00278, EC 1.4.3.5). Catalysed by pyridoxamine 5'-phosphate oxidase: pdxH (HYN69_07395), HYN69_07555.

## Pantothenate biosynthesis, valine/L-aspartate => pantothenate (module M00119, partly present)
1) L-Valine <=> 3-Methyl-2-oxobutanoic acid. L-Valine + 2-Oxoglutarate <=> 3-Methyl-2-oxobutanoic acid + L-Glutamate (R01214, EC 2.6.1.42). Catalysed by branched-chain amino acid aminotransferase: HYN69_14990, HYN69_17035, HYN69_17520.
2) 3-Methyl-2-oxobutanoic acid => 2-Dehydropantoate. 5,10-Methylenetetrahydrofolate + 3-Methyl-2-oxobutanoic acid + H2O <=> Tetrahydrofolate + 2-Dehydropantoate (R01226, EC 2.1.2.11). Catalysed by 3-methyl-2-oxobutanoate hydroxymethyltransferase: HYN69_12920, panB (HYN69_16235).
3) 2-Dehydropantoate => (R)-Pantoate. (R)-Pantoate + NADP+ <=> 2-Dehydropantoate + NADPH + H+ (R02472, EC 1.1.1.169). Catalysed by 2-dehydropantoate 2-reductase: HYN69_01445, HYN69_13305.
4) New starting compound: L-Aspartate => beta-Alanine. Reaction R00489. No gene is listed for this step.
5) (R)-Pantoate + beta-Alanine => Pantothenate. ATP + (R)-Pantoate + beta-Alanine <=> AMP + Diphosphate + Pantothenate (R02473, EC 6.3.2.1). Catalysed by pantoate--beta-alanine ligase: HYN69_16230.

## Further reactions
* 4-Amino-2-methyl-5-(phosphooxymethyl)pyrimidine => 4-Amino-5-hydroxymethyl-2-methylpyrimidine diphosphate. ATP + 4-Amino-2-methyl-5-(phosphooxymethyl)pyrimidine <=> ADP + 4-Amino-5-hydroxymethyl-2-methylpyrimidine diphosphate (R04509, EC 2.7.4.7). Catalysed by hydroxymethylpyrimidine/phosphomethylpyrimidine kinase: thiD (HYN69_19930).
* 4-Amino-5-hydroxymethyl-2-methylpyrimidine diphosphate + 2-(2-Carboxy-4-methylthiazol-5-yl)ethyl phosphate => Thiamin monophosphate. 4-Amino-5-hydroxymethyl-2-methylpyrimidine diphosphate + 2-(2-Carboxy-4-methylthiazol-5-yl)ethyl phosphate <=> Thiamin monophosphate + Diphosphate + CO2 (R10712, EC 2.5.1.3). Catalysed by thiamine-phosphate pyrophosphorylase: HYN69_06430, thiE (HYN69_19935).
* Demethylmenaquinol => Menaquinol. Demethylmenaquinol + S-Adenosyl-L-methionine <=> Menaquinol + S-Adenosyl-L-homocysteine (R09736, EC 2.1.1.163). Catalysed by demethylmenaquinone methyltransferase / 2-methoxy-6-polyprenyl-1,4-benzoquinol methylase: HYN69_17895.
* Coproporphyrin III => Fe-coproporphyrin III. Fe-coproporphyrin III + 2 H+ <=> Coproporphyrin III + Fe2+ (R11329, EC 4.99.1.9). Catalysed by protoporphyrin/coproporphyrin ferrochelatase: HYN69_17615.
* L-Formylkynurenine => L-Kynurenine. L-Formylkynurenine + H2O <=> Formate + L-Kynurenine (R01959, EC 3.5.1.9). Catalysed by arylformamidase: HYN69_02435.
* 3-Hydroxy-L-kynurenine => 3-Hydroxyanthranilate. 3-Hydroxy-L-kynurenine + H2O <=> 3-Hydroxyanthranilate + L-Alanine (R02668, EC 3.7.1.3). Catalysed by kynureninase: kynU (HYN69_05650), HYN69_07135.
* Nicotinate D-ribonucleotide => Deamino-NAD+. ATP + Nicotinate D-ribonucleotide <=> Diphosphate + Deamino-NAD+ (R03005, EC 2.7.7.18). Catalysed by nicotinate-nucleotide adenylyltransferase: HYN69_15565.
* Deamino-NAD+ => NAD+. ATP + Deamino-NAD+ + Ammonia <=> AMP + Diphosphate + NAD+ (R00189, EC 6.3.1.5). Catalysed by NAD+ synthase: HYN69_13690.
* Glycine => Iminoglycine. Glycine + Oxygen <=> Iminoglycine + Hydrogen peroxide (R07463, EC 1.4.3.19). Catalysed by glycine oxidase: HYN69_14055.
* Glycine => 5-Aminolevulinate. Succinyl-CoA + Glycine <=> 5-Aminolevulinate + CoA + CO2 (R00830, EC 2.3.1.37). Catalysed by 5-aminolevulinate synthase: hemA (HYN69_05355), hemA (HYN69_07690).
* D-Glucose 1-phosphate => UDP-glucose. UTP + D-Glucose 1-phosphate <=> Diphosphate + UDP-glucose (R00289, EC 2.7.7.9). Catalysed by UTP--glucose-1-phosphate uridylyltransferase: galU (HYN69_16855), galU (HYN69_18715).
* UDP-glucose => UDP-glucuronate. UDP-glucose + H2O + 2 NAD+ <=> UDP-glucuronate + 2 NADH + 2 H+ (R00286, EC 1.1.1.22). Catalysed by UDPglucose 6-dehydrogenase: HYN69_03415.
* L-Gulonate => L-Gulono-1,4-lactone. L-Gulono-1,4-lactone + H2O <=> L-Gulonate (R02933, EC 3.1.1.17). Catalysed by gluconolactonase: HYN69_18490.
* Thiamine => Thiamin diphosphate. ATP + Thiamine <=> AMP + Thiamin diphosphate (R00619, EC 2.7.6.2). Catalysed by thiamine pyrophosphokinase: HYN69_03880.
* 3-Aminopropanal => beta-Alanine. 3-Aminopropanal + NAD+ + H2O <=> beta-Alanine + NADH + H+ (R00904, EC 1.2.1.3). Catalysed by aldehyde dehydrogenase (NAD+): HYN69_02655, HYN69_09725, HYN69_16320.
* Chorismate => 4-Amino-4-deoxychorismate. Chorismate + L-Glutamine <=> 4-Amino-4-deoxychorismate + L-Glutamate (R01716, EC 2.6.1.85). Catalysed by para-aminobenzoate synthetase component I: HYN69_12875.
* 4-Amino-4-deoxychorismate => 4-Aminobenzoate. 4-Amino-4-deoxychorismate <=> 4-Aminobenzoate + Pyruvate (R05553, EC 4.1.3.38). Catalysed by 4-amino-4-deoxychorismate lyase: HYN69_12870.
* Phylloquinone => Phylloquinol. Phylloquinone + NADH + H+ <=> Phylloquinol + NAD+ (R03816, EC 1.6.5.2). Catalysed by NAD(P)H dehydrogenase (quinone): HYN69_13650; NAD(P)H dehydrogenase (quinone): HYN69_08400.
* Heme => Heme O. Heme + H2O + trans,trans-Farnesyl diphosphate <=> Heme O + Diphosphate (R07411, EC 2.5.1.141). Catalysed by heme o synthase: HYN69_06465.
* Heme O => Heme A. Heme O + H2O + 2 Acceptor <=> Heme A + 2 Reduced acceptor (R07412, EC 1.17.99.9). Catalysed by heme a synthase: HYN69_06440.
* GTP => 7,8-Dihydroneopterin 3'-triphosphate. GTP + H2O <=> 7,8-Dihydroneopterin 3'-triphosphate + Formate (R00424, EC 3.5.4.16). Catalysed by GTP cyclohydrolase IB: HYN69_11475.
* 4-Methyl-5-(2-phosphooxyethyl)thiazole + 4-Amino-5-hydroxymethyl-2-methylpyrimidine diphosphate => Thiamin monophosphate. 4-Amino-5-hydroxymethyl-2-methylpyrimidine diphosphate + 4-Methyl-5-(2-phosphooxyethyl)thiazole <=> Diphosphate + Thiamin monophosphate (R03223, EC 2.5.1.3). Catalysed by thiamine-phosphate pyrophosphorylase: HYN69_06430, thiE.
* Menaquinone => Menaquinol. Menaquinone + H+ + NADH <=> Menaquinol + NAD+ (R02964, EC 1.6.5.2). Catalysed by NAD(P)H dehydrogenase (quinone): HYN69_13650; NAD(P)H dehydrogenase (quinone): HYN69_08400.
* NAD+ => NADP+. ATP + NAD+ <=> ADP + NADP+ (R00104, EC 2.7.1.23). Catalysed by NAD+ kinase: HYN69_13390.
* Dihydrofolate <=> Folate. Dihydrofolate + NAD+ <=> Folate + NADH + H+ (R02235, EC 1.5.1.3). Catalysed by dihydrofolate reductase: HYN69_03715.
* Folate => Tetrahydrofolate. Tetrahydrofolate + 2 NAD+ <=> Folate + 2 NADH + 2 H+ (R00937, EC 1.5.1.3). Catalysed by dihydrofolate reductase: HYN69_03715.
* Tetrahydrofolate <=> THF-L-glutamate. ATP + Tetrahydrofolate + L-Glutamate <=> ADP + Orthophosphate + THF-L-glutamate (R00942, EC 6.3.2.17). Catalysed by dihydrofolate synthase / folylpolyglutamate synthase: HYN69_01555.
* Folate => Tetrahydrofolate. Tetrahydrofolate + 2 NADP+ <=> Folate + 2 NADPH + 2 H+ (R00940, EC 1.5.1.3). Catalysed by dihydrofolate reductase: HYN69_03715.
* Dihydrofolate <=> Folate. Dihydrofolate + NADP+ <=> Folate + NADPH + H+ (R02236, EC 1.5.1.3). Catalysed by dihydrofolate reductase: HYN69_03715.
* UDP-glucuronate <=> UDP-D-galacturonate (R01385, EC 5.1.3.6). Catalysed by UDP-glucuronate 4-epimerase: HYN69_13785.
* 4-Amino-5-hydroxymethyl-2-methylpyrimidine => 4-Amino-2-methyl-5-(phosphooxymethyl)pyrimidine. ATP + 4-Amino-5-hydroxymethyl-2-methylpyrimidine <=> ADP + 4-Amino-2-methyl-5-(phosphooxymethyl)pyrimidine (R03471, EC 2.7.1.49). Catalysed by hydroxymethylpyrimidine/phosphomethylpyrimidine kinase: thiD.
* 5-(2-Hydroxyethyl)-4-methylthiazole => 4-Methyl-5-(2-phosphooxyethyl)thiazole. ATP + 5-(2-Hydroxyethyl)-4-methylthiazole <=> ADP + 4-Methyl-5-(2-phosphooxyethyl)thiazole (R04448, EC 2.7.1.50). Catalysed by hydroxyethylthiazole kinase: HYN69_19940.
* Enzyme N6-(dihydrolipoyl)lysine <=> Enzyme N6-(lipoyl)lysine. Enzyme N6-(dihydrolipoyl)lysine + NAD+ <=> Enzyme N6-(lipoyl)lysine + NADH + H+ (R07618, EC 1.8.1.4). Catalysed by dihydrolipoyl dehydrogenase: lpdA (HYN69_07775), lpdA (HYN69_13170).
* L-Methionine => S-Adenosyl-L-methionine. Orthophosphate + Diphosphate + S-Adenosyl-L-methionine <=> ATP + L-Methionine + H2O (R00177, EC 2.5.1.6). Catalysed by S-adenosylmethionine synthetase: HYN69_03085.
* Nicotinamide => Nicotinate. Nicotinamide + H2O <=> Nicotinate + Ammonia (R01268, EC 3.5.1.19). Catalysed by nicotinamidase/pyrazinamidase: HYN69_01145.
* Nicotinate => Nicotinate D-ribonucleotide. Nicotinate D-ribonucleotide + Diphosphate + ADP + Orthophosphate <=> Nicotinate + 5-Phospho-alpha-D-ribose 1-diphosphate + ATP + H2O + H+ (R01724, EC 6.3.4.21). Catalysed by nicotinate phosphoribosyltransferase: pncB (HYN69_01140).
* Cob(I)alamin => Cobamide coenzyme. ATP + Cob(I)alamin <=> Triphosphate + Cobamide coenzyme (R01492, EC 2.5.1.17). Catalysed by cob(I)alamin adenosyltransferase: HYN69_01780; cob(I)alamin adenosyltransferase: cobO.
* L-Cysteine => [Enzyme]-S-sulfanylcysteine. [Enzyme]-cysteine + L-Cysteine <=> [Enzyme]-S-sulfanylcysteine + L-Alanine (R07460, EC 2.8.1.7). Catalysed by cysteine desulfurase: HYN69_08290.
* Reduced FMN => Dimethylbenzimidazole. Reduced FMN + Oxygen <=> Dimethylbenzimidazole + D-Erythrose 4-phosphate + H2O (R09083, EC 1.13.11.79). Catalysed by 5,6-dimethylbenzimidazole synthase: bluB (HYN69_19310), bluB (HYN69_20120).
* 7,8-Dihydrobiopterin => Tetrahydrobiopterin. Tetrahydrobiopterin + NADP+ <=> 7,8-Dihydrobiopterin + NADPH + H+ (R11765, EC 1.5.1.3). Catalysed by dihydrofolate reductase: HYN69_03715.
* THF-polyglutamate <=> THF-polyglutamate. ATP + THF-polyglutamate(n) + L-Glutamate <=> ADP + Orthophosphate + THF-polyglutamate(n+1) (R04241, EC 6.3.2.17). Catalysed by dihydrofolate synthase / folylpolyglutamate synthase: HYN69_01555.

## Modules complete in this genome
* Adenine ribonucleotide biosynthesis, IMP => ADP,ATP (M00049)
* Pyrimidine ribonucleotide biosynthesis, UMP => UDP/UTP,CDP/CTP (M00052)
* C1-unit interconversion, prokaryotes (M00140)
* Glutathione biosynthesis, glutamate => glutathione (M00118)
* Coenzyme A biosynthesis, pantothenate => CoA (M00120)
* Cobalamin biosynthesis, cobyrinate a,c-diamide => cobalamin (M00122)
* Lipoic acid biosynthesis, plants and bacteria, octanoyl-ACP => dihydrolipoyl-E2/H (M00881)
* Molybdenum cofactor biosynthesis, GTP => molybdenum cofactor (M00880)
* Cobalamin biosynthesis, aerobic, uroporphyrinogen III => precorrin 2 => cobyrinate a,c-diamide (M00925)
